One subsystem of SGB_006 (petemeng/metagenomics-best-practices), a genome-scale metabolic model of an organism or community that the file does not name: 4 reactions and 2 genes.

- ATP + L-Glutamate + 10-Formyltetrahydrofolate -> Phosphate + H+ + ADP + 10-Formyl-THF-L-glutamate in the cytosol. 10-Formyltetrahydrofolate:L-glutamate ligase (ADP-forming) (EC 6.3.2.12), encoded by SGB_006__k141_18947_2. MetaNetX MNXR107108.
- ABEE + 6-hydroxymethyl dihydropterin -> H2O + Dihydropteroate in the cytosol. 2-amino-4-hydroxy-6-hydroxymethyl-7,8-dihydropteridine:4-aminobenzoate 2-amino-4-hydroxydihydropteridine-6-methenyltransferase (EC 2.5.1.15), encoded by SGB_006__k141_37410_1. MetaNetX MNXR107926.
- ATP + L-Glutamate + Dihydropteroate -> Phosphate + H+ + ADP + Dihydrofolate in the cytosol. 7,8-dihydropteroate:L-glutamate ligase (ADP-forming) (EC 6.3.2.12), encoded by SGB_006__k141_18947_2. MetaNetX MNXR97403.
- ABEE + 2-Amino-4-hydroxy-6-hydroxymethyl-7-8-dihydropteridinediphosphate -> PPi + H+ + Dihydropteroate in the cytosol. 2-amino-4-hydroxy-6-hydroxymethyl-7,8-dihydropteridine-diphosphate:4-aminobenzoate 2-amino-4-hydroxydihydropteridine-6-methenyltransferase (EC 2.5.1.15), encoded by SGB_006__k141_37410_1. MetaNetX MNXR97439.

Subsystem: tetrahydrofolate biosynthesis II